A KEGG organism pathway
Organism: Aulosira laxa (Prokaryotes > Bacteria > Cyanobacteriota > Aulosira)
Projected from a reference pathway through KEGG orthologs, so not all of it need apply to this organism.

[Reaction sequence 1]
1) IMP => Xanthosine 5'-phosphate. IMP + NAD+ + H2O <=> Xanthosine 5'-phosphate + NADH + H+ (R01130, EC 1.1.1.205). Catalysed by IMP dehydrogenase: NIES50_09000.
2) Xanthosine 5'-phosphate => GMP. ATP + Xanthosine 5'-phosphate + Ammonia <=> AMP + Diphosphate + GMP (R01230, EC 6.3.5.2). Catalysed by GMP synthase (glutamine-hydrolysing): NIES50_60650. Alternatively: ATP + Xanthosine 5'-phosphate + L-Glutamine + H2O <=> AMP + Diphosphate + GMP + L-Glutamate (R01231, EC 6.3.5.2). Catalysed by GMP synthase (glutamine-hydrolysing): NIES50_60650.
3) GMP <=> GDP. ATP + GMP <=> ADP + GDP (R00332, EC 2.7.4.8). Catalysed by guanylate kinase: NIES50_28510.
4) GDP <=> GTP. ATP + GDP <=> ADP + GTP (R00330, EC 2.7.4.6). Catalysed by nucleoside-diphosphate kinase: NIES50_13150.

[Reaction sequence 2]
1) UMP <=> UDP. ATP + UMP <=> ADP + UDP (R00158, EC 2.7.4.22). Catalysed by uridylate kinase: pyrH (NIES50_23590).
2) UDP <=> UTP. ATP + UDP <=> ADP + UTP (R00156, EC 2.7.4.6). Catalysed by nucleoside-diphosphate kinase: NIES50_13150.
3) UTP => CTP. ATP + UTP + Ammonia <=> ADP + Orthophosphate + CTP (R00571, EC 6.3.4.2). Catalysed by CTP synthase: NIES50_08480. Alternatively: ATP + UTP + L-Glutamine + H2O <=> ADP + Orthophosphate + CTP + L-Glutamate (R00573, EC 6.3.4.2). Catalysed by CTP synthase: NIES50_08480.
4) CTP <=> CDP. ATP + CDP <=> ADP + CTP (R00570, EC 2.7.4.6). Catalysed by nucleoside-diphosphate kinase: NIES50_13150.

[Reaction sequence 3]
1) IMP => N6-(1,2-Dicarboxyethyl)-AMP. GTP + IMP + L-Aspartate <=> GDP + Orthophosphate + N6-(1,2-Dicarboxyethyl)-AMP (R01135, EC 6.3.4.4). Catalysed by adenylosuccinate synthase: NIES50_65170.
2) N6-(1,2-Dicarboxyethyl)-AMP => AMP. N6-(1,2-Dicarboxyethyl)-AMP <=> Fumarate + AMP (R01083, EC 4.3.2.2). Catalysed by adenylosuccinate lyase: NIES50_16680.
3) AMP <=> ADP. ATP + AMP <=> 2 ADP (R00127, EC 2.7.4.3). Catalysed by adenylate kinase: NIES50_03340, NIES50_07730.
4) ADP <=> ATP. ATP + NDP <=> ADP + Nucleoside triphosphate (R00331, EC 2.7.4.6). Catalysed by nucleoside-diphosphate kinase: NIES50_13150.

[Reaction sequence 4 (genes listed for only part of it)]
1) ADP => dADP. Reaction R02017. No gene is listed for this step.
2) dADP <=> dATP. ATP + dADP <=> ADP + dATP (R01137, EC 2.7.4.6). Catalysed by nucleoside-diphosphate kinase: NIES50_13150.
3) New starting compound: GDP => dGDP. Reaction R02019. No gene is listed for this step.
4) dGDP <=> dGTP. ATP + dGDP <=> ADP + dGTP (R01857, EC 2.7.4.6). Catalysed by nucleoside-diphosphate kinase: NIES50_13150.
5) New starting compound: CDP => dCDP. Reaction R02024. No gene is listed for this step.
6) dCDP <=> dCTP. ATP + dCDP <=> ADP + dCTP (R02326, EC 2.7.4.6). Catalysed by nucleoside-diphosphate kinase: NIES50_13150.
7) New starting compound: UDP <=> dUDP. Reaction R02018. No gene is listed for this step.
8) dUDP <=> dUTP. ATP + dUDP <=> ADP + dUTP (R02331, EC 2.7.4.6). Catalysed by nucleoside-diphosphate kinase: NIES50_13150.

[Reaction sequence 5 (genes listed for only part of it)]
1) AMP => IMP. Reaction R00181. No gene is listed for this step.
2) IMP => Inosine. IMP + H2O <=> Inosine + Orthophosphate (R01126, EC 3.1.3.5). Catalysed by 5'/3'-nucleotidase: NIES50_32260, NIES50_39100.
3) From the substrate of step 1: AMP => Adenosine. AMP + H2O <=> Adenosine + Orthophosphate (R00183, EC 3.1.3.5). Catalysed by 5'/3'-nucleotidase: NIES50_32260, NIES50_39100.
4) Adenosine => Inosine. Adenosine + H2O <=> Inosine + Ammonia (R01560, EC 3.5.4.4). Catalysed by adenosine deaminase: NIES50_65200; purine-nucleoside/S-methyl-5'-thioadenosine phosphorylase / adenosine deaminase: NIES50_31160.
5) Inosine <=> Hypoxanthine. Inosine + Orthophosphate <=> Hypoxanthine + alpha-D-Ribose 1-phosphate (R01863, EC 2.4.2.1). Catalysed by purine-nucleoside/S-methyl-5'-thioadenosine phosphorylase / adenosine deaminase: NIES50_31160.
6) Hypoxanthine => Xanthine. Reaction R01768 or R01769. No gene is listed for this step.
7) Xanthine => Urate. Reaction R02103 or R02107. No gene is listed for this step.

[Reaction sequence 6 (genes listed for only part of it)]
1) GMP => Guanosine. GMP + H2O <=> Guanosine + Orthophosphate (R01227, EC 3.1.3.5). Catalysed by 5'/3'-nucleotidase: NIES50_32260, NIES50_39100.
2) Guanosine <=> Guanine. Guanosine + Orthophosphate <=> Guanine + alpha-D-Ribose 1-phosphate (R02147, EC 2.4.2.1). Catalysed by purine-nucleoside/S-methyl-5'-thioadenosine phosphorylase / adenosine deaminase: NIES50_31160.
3) Guanine => Xanthine. Reaction R01676. No gene is listed for this step.
4) Xanthine => Urate. Reaction R02103 or R02107. No gene is listed for this step.

[Further reactions]
dTMP => dTDP. ATP + dTMP <=> ADP + dTDP (R02094, EC 2.7.4.9). Catalysed by dTMP kinase: NIES50_51090.
dTDP <=> dTTP. ATP + dTDP <=> ADP + dTTP (R02093, EC 2.7.4.6). Catalysed by nucleoside-diphosphate kinase: NIES50_13150.
Adenine <=> AMP. AMP + Diphosphate <=> Adenine + 5-Phospho-alpha-D-ribose 1-diphosphate (R00190, EC 2.4.2.7). Catalysed by adenine phosphoribosyltransferase: NIES50_43020.
dGMP => Deoxyguanosine. dGMP + H2O <=> Deoxyguanosine + Orthophosphate (R01968, EC 3.1.3.5). Catalysed by 5'/3'-nucleotidase: NIES50_32260, NIES50_39100.
dGMP <=> dGDP. ATP + dGMP <=> ADP + dGDP (R02090, EC 2.7.4.8). Catalysed by guanylate kinase: NIES50_28510.
Cytosine => Uracil. Cytosine + H2O <=> Uracil + Ammonia (R00974, EC 3.5.4.1). Catalysed by cytosine/creatinine deaminase: NIES50_56060.
Uracil => UMP. UMP + Diphosphate <=> Uracil + 5-Phospho-alpha-D-ribose 1-diphosphate (R00966, EC 2.4.2.9). Catalysed by uracil phosphoribosyltransferase: NIES50_41210, NIES50_60760; pyrimidine operon attenuation protein / uracil phosphoribosyltransferase: NIES50_61000.
UMP => Uridine. UMP + H2O <=> Uridine + Orthophosphate (R00963, EC 3.1.3.5). Catalysed by 5'/3'-nucleotidase: NIES50_32260, NIES50_39100.
Uridine <=> Uracil. Uridine + Orthophosphate <=> Uracil + alpha-D-Ribose 1-phosphate (R01876, EC 2.4.2.3). Catalysed by uridine phosphorylase: NIES50_57130.
CMP => Cytidine. CMP + H2O <=> Cytidine + Orthophosphate (R00511, EC 3.1.3.5). Catalysed by 5'/3'-nucleotidase: NIES50_32260, NIES50_39100.
CMP <=> CDP. ATP + CMP <=> ADP + CDP (R00512, EC 2.7.4.25). Catalysed by pantoate ligase / CMP/dCMP kinase: NIES50_51270.
dUMP => dUDP. ATP + dUMP <=> ADP + dUDP (R02098, EC 2.7.4.9). Catalysed by dTMP kinase: NIES50_51090.
dUMP => Deoxyuridine. dUMP + H2O <=> Deoxyuridine + Orthophosphate (R02102, EC 3.1.3.5). Catalysed by 5'/3'-nucleotidase: NIES50_32260, NIES50_39100.
dCMP => Deoxycytidine. dCMP + H2O <=> Deoxycytidine + Orthophosphate (R01664, EC 3.1.3.5). Catalysed by 5'/3'-nucleotidase: NIES50_32260, NIES50_39100.
dCMP <=> dCDP. ATP + dCMP <=> ADP + dCDP (R01665, EC 2.7.4.25). Catalysed by pantoate ligase / CMP/dCMP kinase: NIES50_51270.
dCTP => dUTP. dCTP + H2O <=> dUTP + Ammonia (R02325, EC 3.5.4.13). Catalysed by dCTP deaminase: NIES50_07710.
dTMP => Thymidine. dTMP + H2O <=> Thymidine + Orthophosphate (R01569, EC 3.1.3.5). Catalysed by 5'/3'-nucleotidase: NIES50_32260, NIES50_39100.
dTTP => dTMP. dTTP + H2O <=> dTMP + Diphosphate (R11323, EC 3.6.1.-). Catalysed by nucleoside triphosphate pyrophosphatase: NIES50_65550.
Adenosine <=> Adenine. Adenosine + Orthophosphate <=> Adenine + alpha-D-Ribose 1-phosphate (R01561, EC 2.4.2.1). Catalysed by purine-nucleoside/S-methyl-5'-thioadenosine phosphorylase / adenosine deaminase: NIES50_31160.
Xanthosine 5'-phosphate => Xanthosine. Xanthosine 5'-phosphate + H2O <=> Xanthosine + Orthophosphate (R02719, EC 3.1.3.5). Catalysed by 5'/3'-nucleotidase: NIES50_32260, NIES50_39100.
UTP => UMP. UTP + H2O <=> UMP + Diphosphate (R00662, EC 3.6.1.-). Catalysed by nucleoside triphosphate pyrophosphatase: NIES50_65550.
CTP => CMP. CTP + H2O <=> CMP + Diphosphate (R00515, EC 3.6.1.-). Catalysed by nucleoside triphosphate pyrophosphatase: NIES50_65550.
XTP => Xanthosine 5'-phosphate. XTP + H2O <=> Xanthosine 5'-phosphate + Diphosphate (R02720, EC 3.6.1.66). Catalysed by XTP/dITP diphosphohydrolase: NIES50_13730.
dIDP <=> dITP. ATP + dIDP <=> ADP + dITP (R03530, EC 2.7.4.6). Catalysed by nucleoside-diphosphate kinase: NIES50_13150.
dITP => 2'-Deoxyinosine 5'-phosphate. dITP + H2O <=> 2'-Deoxyinosine 5'-phosphate + Diphosphate (R03531, EC 3.6.1.66). Catalysed by XTP/dITP diphosphohydrolase: NIES50_13730.
2'-Deoxyinosine 5'-phosphate => Deoxyinosine. 2'-Deoxyinosine 5'-phosphate + H2O <=> Deoxyinosine + Orthophosphate (R12958, EC 3.1.3.5). Catalysed by 5'/3'-nucleotidase: NIES50_32260, NIES50_39100.
IDP <=> ITP. ATP + IDP <=> ADP + ITP (R00722, EC 2.7.4.6). Catalysed by nucleoside-diphosphate kinase: NIES50_13150.
dAMP <=> dADP. ATP + dAMP <=> ADP + dADP (R01547, EC 2.7.4.3). Catalysed by adenylate kinase: NIES50_03340, NIES50_07730.
dAMP => Deoxyadenosine. dAMP + H2O <=> Deoxyadenosine + Orthophosphate (R02088, EC 3.1.3.5). Catalysed by 5'/3'-nucleotidase: NIES50_32260, NIES50_39100.
Deoxyadenosine => Deoxyinosine. Deoxyadenosine + H2O <=> Deoxyinosine + Ammonia (R02556, EC 3.5.4.4). Catalysed by adenosine deaminase: NIES50_65200.

The pathway described above: Nucleotide metabolism - Aulosira laxa
KEGG pathway alax01232
Class: Pathway map

[Modules complete in this genome]
Adenine ribonucleotide biosynthesis, IMP => ADP,ATP (M00049)
Guanine ribonucleotide biosynthesis, IMP => GDP,GTP (M00050)
Pyrimidine ribonucleotide biosynthesis, UMP => UDP/UTP,CDP/CTP (M00052)
